2015_06_08_both_models (marichards/methanococcus), a genome-scale metabolic model of an organism or community that the file does not name: subsystems with one or two reactions
The model file names no subsystems; reactions are grouped by the subsystem or pathway that their identifiers have in BiGG, VMH, KEGG or MetaCyc, so a group may be only a fragment of its pathway.

Benzoate degradation
- H + 4-Carboxymuconolactone → 3-oxoadipate-enol-lactone + CO2 in the cytosol. 4-Carboxymuconolactone carboxy-lyase (EC 4.1.1.44), encoded by mmp0807 or mmp0486.

Lysine degradation
- L-Lysine ⇌ L-beta-Lysine in the cytosol. L-Lysine 2,3-aminomutase (EC 5.4.3.2), encoded by mmp0861.

Selenocompound metabolism
- H2O + ATP + Selenide ⇌ 2 H + Phosphate + AMP + Selenophosphate in the cytosol. ATP:selenide, water phosphotransferase (EC 2.7.9.3), encoded by mmp1723.

superpathway of chorismate metabolism
- H2O + GTP → H + Formate + 7_8-Dihydroneopterin_3'-triphosphate in the cytosol. GTP 7,8-8,9-dihydrolase (EC 3.5.4.16), encoded by mmp0034.
- H + Farnesylfarnesylgeraniol + 1-4-Dihydroxy-2-naphthoate → CO2 + PPi + 2-Demethylmenaquinol_8 in the cytosol. 1,4-dihydroxy-2-naphthoate octaprenyltransferase (EC 2.5.1.74), no gene assigned.

D-Alanine metabolism
- L-Alanine ⇌ D-Alanine in the cytosol. L-Alanine racemase (EC 5.1.1.1), encoded by mmp1512.

Glycerolipid metabolism
- NAD + Glycerol ⇌ H + NADH + D-Glyceraldehyde in the cytosol. Glycerol:NAD+ oxidoreductase (EC 1.1.1.1, 1.1.1.2, 1.1.1.21, 1.1.1.72), encoded by mmp0802.

Butanoate metabolism
- H + CoA + ATP + Acetoacetate → PPi + AMP + Acetoacetyl-CoA in the cytosol. Acetoacetate:CoA ligase (AMP-forming) (EC 6.2.1.16), encoded by mmp0566.

Nitrogen metabolism
- 16 H2O + 16 ATP + 4 Reducedferredoxin + N2 → 6 H + 16 Phosphate + 16 ADP + 2 NH3 + 4 Oxidizedferredoxin + H2 in the cytosol. reduced ferredoxin:dinitrogen oxidoreductase (ATP-hydrolysing) (EC 1.18.6.1), encoded by mmp0853 and mmp0856 and mmp0857 and mmp0858 and mmp0859 and mmp0860.
- CO2 + H2O → H + H2CO3 in the cytosol. Carbonic acid hydro-lyase (EC 4.2.1.1), encoded by mmp1299 or mmp0049.

Carbon fixation in photosynthetic organisms
- D-fructose-6-phosphate + Glyceraldehyde3-phosphate ⇌ D-Xylulose5-phosphate + D-Erythrose4-phosphate in the cytosol. D-Fructose 6-phosphate:D-glyceraldehyde-3-phosphate glycolaldehyde (EC 2.2.1.1), encoded by mmp1113 or mmp1115.

long-chain fatty acid activation
- H + CoA + ATP + Octadecanoate (n-C18:0) → PPi + AMP + Stearyl CoA n C180CoA C39H66N7O17P3S in the cytosol. fatty-acid--CoA ligase (octadecanoate) (EC 6.2.1.3), encoded by mmp0566.
- H + CoA + ATP + Myristic_acid → PPi + AMP + Myristoyl-CoA in the cytosol. fatty-acid--CoA ligase (tetradecanoate) (EC 6.2.1.3), encoded by mmp0566.

Pentose and glucuronate interconversions
- UTP + Glucose-1-phosphate ⇌ PPi + UDP-glucose in the cytosol. UTP:alpha-D-glucose-1-phosphate uridylyltransferase (EC 2.7.7.9), encoded by mmp1091.
- H2O + 2 NAD + UDP-glucose ⇌ 3 H + 2 NADH + UDPglucuronate in the cytosol. UDPglucose:NAD+ oxidoreductase (EC 1.1.1.22), encoded by mmp0706.

superpathway of purine nucleotides de novo biosynthesis II
- Formate + ATP + GAR → H + Phosphate + ADP + N-Formyl-GAR in the cytosol. glycinamide ribonucleotide transformylase (EC 2.1.2.-), encoded by mmp0123.

Fatty acid biosynthesis
- H + CoA + ATP + Palmitate → PPi + AMP + Palmitoyl-CoA in the cytosol. Palmitate:CoA ligase (AMP-forming) (EC 6.2.1.3), encoded by mmp0566.
- CO2 + CoA + Acetoacetyl-ACP → H + Acetyl-CoA + Malonyl-acyl-carrierprotein- in the cytosol. beta-ketoacyl-ACP synthase (2) (EC 2.3.1.180), encoded by mmp1211.

Synthesis and degradation of ketone bodies
- Acetyl-CoA + H2O + Acetoacetyl-CoA → H + CoA + HMG-CoA in the cytosol. (S)-3-Hydroxy-3-methylglutaryl-CoA acetoacetyl-CoA-lyase (EC 2.3.3.10, 4.1.3.5), encoded by mmp1211.

Galactose metabolism
- UDP-glucose ⇌ UDP-galactose in the cytosol. UDPglucose 4-epimerase (EC 5.1.3.2), encoded by mmp1090.

Phenylalanine metabolism
- 2-Oxoglutarate + L-Phenylalanine ⇌ L-Glutamate + Phenylpyruvate in the cytosol. L-Phenylalanine:2-oxoglutarate aminotransferase (EC 2.6.1.1, 2.6.1.9, 2.6.1.5, 2.6.1.57, 2.6.1.58), encoded by mmp1072 or (mmp1216 and mmp1527).
- CoA + NAD + Acetaldehyde ⇌ H + Acetyl-CoA + NADH in the cytosol. acetaldehyde:NAD+ oxidoreductase (CoA-acetylating) (EC 1.2.1.10), encoded by mmp1423.

Polyketide sugar unit biosynthesis
- 2-Oxoglutarate + dTDP-4-amino-4_6-dideoxy-D-glucose ⇌ L-Glutamate + dTDP-4-oxo-6-deoxy-D-glucose in the cytosol. dTDP-4-amino-4,6-dideoxy-D-glucose:2-oxoglutarate aminotransferase (EC 2.6.1.33), encoded by mmp0351.

enterobacterial common antigen biosynthesis
- UDP-N-acetylglucosamine + Undecaprenylphosphate ⇌ UMP + Undecaprenyl_diphospho_N-acetyl-glucosamine in the cytosol. UDP-N-acetylglucosamine:undecaprenylphosphate N-acetylglucosamine -1-phosphate transferase (EC 2.7.8.33), encoded by mmp1423.

rubber biosynthesis
- Isopentenyldiphosphate + Farnesyldiphosphate → PPi + trans_trans_cis-Geranylgeranyl_diphosphate in the cytosol. Farnesyl diphosphate:Isopentenyl diphosphate farnesyl transferase (EC 2.5.1.-), encoded by mmp1345.

Carbon fixation pathways in prokaryotes
- Fumarate + FADH2 → Succinate + FAD in the cytosol. Succinate:(acceptor) oxidoreductase (EC 1.3.99.1), encoded by mmp1277 and mmp1067.

(aminomethyl)phosphonate degradation
- H2O + PPi → 2 H + 2 Phosphate in the cytosol. Pyrophosphate phosphohydrolase (EC 3.6.1.1), encoded by mmp0219.

Sulfur metabolism
- 4 H + Sulfite + 3 NADPH → 3 H2O + 3 NADP + H2S in the cytosol. hydrogen-sulfide:NADP+ oxidoreductase (EC 1.8.1.2, 1.8.2.2), encoded by mmp0078.

heptadecane biosynthesis
- H + ATP + Octadecanoate (n-C18:0) + ACP → PPi + AMP + Octadecanoyl-ACP in the cytosol. acyl-[acyl-carrier-protein] synthetase  (n-C18:0) (EC 6.2.1.20), no gene assigned.

Streptomycin biosynthesis
- TTP + Glucose-1-phosphate → PPi + dTDPglucose in the cytosol. dTTP:alpha-D-glucose-1-phosphate thymidylyltransferase (EC 2.7.7.24, 2.7.7.33), encoded by mmp1076.
- dTDPglucose → H2O + dTDP-4-oxo-6-deoxy-D-glucose in the cytosol. dTDPglucose 4,6-hydro-lyase (EC 4.2.1.46), encoded by mmp1090.

L-lysine biosynthesis I
- L-Aspartate4-semialdehyde + Pyruvate → H + 2 H2O + Dihydrodipicolinate in the cytosol. L-Aspartate-4-semialdehyde hydro-lyase (adding pyruvate and (EC 4.2.1.52), encoded by mmp0576.

L-isoleucine degradation I
- CoA + NAD + 3MOP → CO2 + NADH + 2-Methylbutyryl-CoA in the cytosol. (S)-3-methyl-2-oxopentanoate:NAD+ 2-oxidoreductase (EC 1.2.1.25), encoded by mmp1259.

Lipopolysaccharide biosynthesis
- H2O + D-Glycero-D-manno-heptose1-7-bisphosphate → H + Phosphate + D-Glycero-D-manno-heptose1-phosphate in the cytosol. D-glycero-D-manno-heptose 1,7-bisphosphate phosphatase (EC 3.1.-.-), encoded by mmp0359 and mmp1170 and mmp0590.
- UDP-N-acetylglucosamine + HMA → ACP + UDP-3-O-beta-hydroxymyristoyl-N-acetylglucosamine in the cytosol. (R)-3-Hydroxytetradecanoly-[acyl-carrier-protein]:UDP-N-acetyl- (EC 2.3.1.129), encoded by mmp0350.

superpathway of (Kdo)2-lipid A biosynthesis
- D-Ribulose5-phosphate → D-Arabinose5-phosphate in the cytosol. D-Arabinose-5-phosphate ketol-isomerase (EC 5.3.1.13), encoded by mmp1016.

beta-Alanine metabolism
- H + L-Aspartate → CO2 + beta-Alanine in the cytosol. L-Aspartate 1-carboxy-lyase (EC 4.1.1.11, 4.1.1.15), no gene assigned.
- ATP + Pantoate + beta-Alanine → PPi + AMP + PAN in the cytosol. (R)-Pantoate:beta-alanine ligase (AMP-forming) (EC 6.3.2.1), encoded by mmp0087.

Taurine and hypotaurine metabolism
- ADP + Acetylphosphate → H + Acetate + ATP in the cytosol. ATP:acetate phosphotransferase (EC 2.7.2.1, 2.7.2.15), no gene assigned.

ophiobolin F biosynthesis
- Isopentenyldiphosphate + Geranylgeranyl_diphosphate → PPi + All trans Pentaprenyl diphosphate C25H41O7P2 in the cytosol. GGTT (EC 2.5.1.81), encoded by mmp0045.

Fatty Acid Degradation
- 2 Acetyl-CoA → CoA + Acetoacetyl-CoA in the cytosol. Acetyl-CoA:acetyl-CoA C-acetyltransferase (EC 2.3.1.16, 2.3.1.9), encoded by mmp1212.

Exchange
- 0.246697 L-Arginine + 0.00309647 CoA + 0.127801 L-Methionine + 35.5403 H2O + 0.427934 L-Alanine + 0.211073 L-Threonine + 0.00309647 NADP + 0.00309647 Mg + 0.00309647 NAD + 0.00309647 Riboflavin + 40.1102 ATP + 0.200831 L-Aspartate + 0.50987 Glycine + 0.285438 L-Lysine + 0.179456 L-Serine + 0.00309647 Siroheme + 0.00309647 Fe2 + 0.0841036 CTP + 0.135407 GTP + 0.00309647 Putrescine + 0.00309647 Spermidine + 0.219088 L-Glutamate + 0.219088 L-Glutamine + 0.0214393 dATP + 0.0761465 L-Cysteine + 0.0214393 TTP + 0.375389 L-Leucine + 0.00309647 K + 0.00309647 S-Adenosyl-L-methionine + Protein_biosynthesis + 0.0908319 UTP + 0.120677 L-Tyrosine + DNA_replication + 0.00309647 Co2 + 0.200831 L-Asparagine + 0.0030965 H4MPT + 0.0030965 CoM + 0.00309647 FAD + 0.0472019 L-Tryptophan + 0.0106076 dCTP + 0.00309647 Pyridoxal_phosphate + 0.184355 L-Proline + 0.00309647 TPP + 0.0030965 HTP + 0.0030965 Methanofuran + RNA_transcription + 0.0030965 Coenzyme_F420 + 0.241799 L-Isoleucine + 0.154519 L-Phenylalanine + 0.0106076 dGTP + 0.0792636 L-Histidine + 0.00309647 Cl- + 0.352233 L-Valine + 0.00309647 2-Demethylmenaquinone_8 + 0.00309647 fe3 + 0.00309647 GSH + 0.00309647 Ca2 + 0.00309647 5-Methyltetrahydrofolate + 0.00309647 Tetrahydrofolate + 0.00309647 Calomide + 0.00309647 ACP + 0.00309647 10-Formyltetrahydrofolate + 0.0030965 Factor_430 + 0.0030965 Coenzyme_F420-3 + 0.0030965 Molybdenum → 40 H + 39.9969 Phosphate + 40 ADP + 0.484612 PPi + 0.00309647 Dimethylbenzimidazole + 0.00309647 apo-ACP + Biomass + 0.00309647 Cobinamide in the cytosol. GramNegativeBiomass auto biomass, no gene assigned.

glycolysis V (Pyrococcus)
- ADP + (2R,3S,4R,5R)-2,3,4,5,6-pentahydroxyhexanal ⇌ D-glucose-6-phosphate + AMP in the cytosol. ADP:D-glucose 6-phosphotransferase (EC 2.7.1.147), encoded by mmp1296.

superpathway of branched chain amino acid biosynthesis
- H + NADPH + 2-Aceto-2-hydroxybutanoate ⇌ NADP + 2_3-Dihydroxy-3-methylvalerate in the cytosol. ketol-acid reductoisomerase (2-Acetolactate) (EC 1.1.1.86), encoded by mmp0654.

Transport, extracellular
- H [cytosol] + Phosphate [cytosol] + ADP [cytosol] + 4 Na [extracellular space] ⇌ H2O [cytosol] + ATP [cytosol] + 4 Na [cytosol]. ATP synthase:Sodium utilizing (EC 3.6.1.15, 3.6.1.3, 3.6.1.5), encoded by mmp1038 and mmp1039 and mmp1040 and mmp1041 and mmp1042 and mmp1043 and mmp1044 and mmp1045 and mmp1046.

Tyrosine metabolism
- H + L-Tyrosine → CO2 + Tyramine in the cytosol. L-Tyrosine carboxylase (EC 4.1.1.25, 4.1.1.28), encoded by mmp0131.